Pentose phosphate pathway in an organism or community that the file does not name
Subsystem of 2025-01-08_Scott_draft-model-from-KBase_PHB_Michelle (C-CoMP-STC/GEM-mit1002), a genome-scale metabolic model of an organism or community that the file does not name. It holds 22 reactions and 7 genes.
The model file names no subsystems; reactions are grouped by the subsystem or pathway that their identifiers have in BiGG, VMH, KEGG or MetaCyc, so a group may be only a fragment of its pathway.

1. ATP:D-ribose 5-phosphotransferase, EC 2.7.1.15
   ATP + D-Ribose → ADP + H+ + ribose-5-phosphate  (cytosol)
   Genes: 2885_gene
   Rhea 13698, 13700; KEGG R01051; MetaNetX MNXR140148, MNXR106804

2. D-ribose-5-phosphate aldose-ketose-isomerase, EC 5.3.1.6
   ribose-5-phosphate ⇌ D-Ribulose5-phosphate  (cytosol)
   Genes: 2889_gene
   Rhea 14660; KEGG R01056; MetaNetX MNXR106809

3. D-Ribulose-5-phosphate 3-epimerase, EC 5.1.3.1
   D-Ribulose5-phosphate → D-Xylulose5-phosphate  (cytosol)

4. Sedoheptulose-7-phosphate:D-glyceraldehyde-3-phosphate glycolaldehyde transferase, EC 2.2.1.1
   Glyceraldehyde3-phosphate + Sedoheptulose7-phosphate ⇌ ribose-5-phosphate + D-Xylulose5-phosphate  (cytosol)
   Genes: 839_gene
   Rhea 10511; KEGG R01641; MetaNetX MNXR107105

5. D-arabino-hex-3-ulose-6-phosphate formaldehyde-lyase (D-ribulose-5-phosphate-forming), EC 4.1.2.43
   Formaldehyde + D-Ribulose5-phosphate → D-arabino-6-Phospho-hex-3-ulose  (cytosol)

6. D-arabino-hex-3-ulose-6-phosphate isomerase, EC 5.3.1.27
   D-arabino-6-Phospho-hex-3-ulose → 6-O-phosphonato-beta-D-fructofuranose  (cytosol)

7. Deoxyribokinase, EC 2.7.1.15
   ADP + H+ + deoxyribose-5-phosphate ⇌ ATP + Thyminose  (cytosol)
   Genes: 2885_gene
   Rhea 30874; KEGG R02750; MetaNetX MNXR141961, MNXR126494

8. ATP:D-Gluconate 6-phosphotransferase, EC 2.7.1.12
   ATP + GLCN → ADP + H+ + 6-Phospho-D-gluconate  (cytosol)
   Genes: 3362_gene
   Rhea 19436, 19434; KEGG R01737; MetaNetX MNXR100390

9. 6-Phospho-D-gluconate hydro-lyase(2-dehydro-3-deoxy-6-phospho-D-gluconate-forming), EC 4.2.1.12
   6-Phospho-D-gluconate → H2O + 2-Keto-3-deoxy-6-phosphogluconate  (cytosol)

10. 2-dehydro-3-deoxy-D-gluconate-6-phosphate D-glyceraldehyde-3-phosphate-lyase, EC 4.1.2.-, 4.1.2.14
   2-Keto-3-deoxy-6-phosphogluconate → Pyruvate + Glyceraldehyde3-phosphate  (cytosol)
   Genes: 2349_gene
   Rhea 17090, 17092; KEGG R05605; MetaNetX MNXR97897

11. 2-dehydro-3-deoxy-D-gluconate D-glyceraldehyde-lyase (pyruvate-forming), EC 4.1.2.-, 4.1.2.51
   2-keto-3-deoxygluconate ⇌ Pyruvate + D-Glyceraldehyde  (cytosol)
   Genes: 2349_gene
   Rhea 35586; KEGG R08570; MetaNetX MNXR139622

12. glyceraldehyde ferredoxin oxidoreductase, EC 1.2.7.5
   H2O + D-Glyceraldehyde + Oxidizedferredoxin → 3 H+ + Glycerate + Reducedferredoxin  (cytosol)

13. sedoheptulose-7-phosphate:D-glyceraldehyde-3-phosphate glyceronetransferase, EC 2.2.1.2
   Glyceraldehyde3-phosphate + Sedoheptulose7-phosphate ⇌ D-fructose-6-phosphate + D-Erythrose4-phosphate  (cytosol)
   Genes: 2976_gene
   Rhea 17056; KEGG R01827, R08575; MetaNetX MNXR138846, MNXR104715

14. Sedoheptulose-7-phosphate:D-glyceraldehyde-3-phosphate glycolaldehyde transferase, EC 2.2.1.1
   Glyceraldehyde3-phosphate + Sedoheptulose7-phosphate → D-Xylulose5-phosphate + alpha-D-Ribose 5-phosphate  (cytosol)

15. D-ribose-5-phosphate aldose-ketose-isomerase, EC 5.3.1.6
   alpha-D-Ribose 5-phosphate → D-Ribulose5-phosphate  (cytosol)

16. TRANSALDOL-RXN, EC 2.2.1.2
   Glyceraldehyde3-phosphate + Sedoheptulose7-phosphate → D-Erythrose4-phosphate + 6-O-phosphonato-beta-D-fructofuranose  (cytosol)

17. beta-D-Glucose-6-phosphate:NADP+ 1-oxoreductase, EC 1.1.1.49
   NADP + beta-D-Glucose 6-phosphate → NADPH + H+ + 6-phospho-D-glucono-1-5-lactone  (cytosol)

18. 6-Phospho-D-glucono-1,5-lactone lactonohydrolase, EC 3.1.1.31
   H2O + 6-phospho-D-glucono-1-5-lactone → H+ + 6-Phospho-D-gluconate  (cytosol)

19. D-gluconate hydro-lyase (2-dehydro-3-deoxy-D-gluconate-forming), EC 4.2.1.140, 4.2.1.39
   GLCN → H2O + 2-keto-3-deoxygluconate  (cytosol)

20. ATP:2-dehydro-3-deoxy-D-gluconate 6-phosphotransferase, EC 2.7.1.178, 2.7.1.45
   ATP + 2-keto-3-deoxygluconate → ADP + H+ + 2-Keto-3-deoxy-6-phosphogluconate  (cytosol)
   Genes: 2350_gene
   Rhea 14798, 14800; KEGG R01541; MetaNetX MNXR138209

21. D-Ribose 1,5-phosphomutase, EC 5.4.2.2, 5.4.2.7
   Ribose 1-phosphate → ribose-5-phosphate  (cytosol)

22. D-Ribose 1,5-phosphomutase, EC 5.4.2.2, 5.4.2.7
   Ribose 1-phosphate → alpha-D-Ribose 5-phosphate  (cytosol)

Genes: 2349_gene, 2889_gene, 2885_gene, 2350_gene, 2976_gene, 839_gene, 3362_gene